Pathway: Sulfur cycle - Amycolatopsis coloradensis
KEGG pathway acor01320
Organism: Amycolatopsis coloradensis (Prokaryotes > Bacteria > Actinomycetota > Amycolatopsis)
Genes are placed on KEGG's reference pathway by orthology. The organism may not use every step.
Only part of this genome's gene assignments is listed here.
Class: Pathway map

Assimilatory sulfate reduction, sulfate => H2S (module M00176, complete in this genome)
1) Sulfate => Adenylyl sulfate. ATP + Sulfate <=> Diphosphate + Adenylyl sulfate (R00529, EC 2.7.7.4). Catalysed by bifunctional enzyme CysN/CysC: cysC (LCL61_31200); sulfate adenylyltransferase subunit 1: LCL61_03415; sulfate adenylyltransferase subunit 2: cysD (LCL61_03410), cysD (LCL61_31195).
2) Adenylyl sulfate => 3'-Phosphoadenylyl sulfate. ATP + Adenylyl sulfate <=> ADP + 3'-Phosphoadenylyl sulfate (R00509, EC 2.7.1.25). Catalysed by bifunctional enzyme CysN/CysC: cysC.
3) 3'-Phosphoadenylyl sulfate => Sulfite. Reaction R02021.
4) Sulfite => Hydrogen sulfide. Reaction R00858 or R00859.

Modules complete in this genome
Assimilatory sulfate reduction, sulfate => H2S (M00176)
